# Polyketide sugar unit biosynthesis - Xanthomonas oryzae pv. oryzae PXO99A
KEGG pathway xop00523
Organism: Xanthomonas oryzae pv. oryzae PXO99A (Prokaryotes > Bacteria > other Gammaproteobacteria > Xanthomonas)
Genes are placed on KEGG's reference pathway by orthology. The organism may not use every step.
Class: Metabolism > Metabolism of terpenoids and polyketides

dTDP-L-Rha biosynthesis, Glc-1P => dTDP-L-Rha (module M00793, complete in this genome):
Step 1: D-Glucose 1-phosphate => dTDP-glucose. dTTP + D-Glucose 1-phosphate <=> Diphosphate + dTDP-glucose (R02328, EC 2.7.7.24). Catalysed by glucose-1-phosphate thymidylyltransferase: rfbA (PXO_03170).
Step 2: dTDP-glucose => dTDP-4-oxo-6-deoxy-D-glucose. dTDP-glucose <=> dTDP-4-oxo-6-deoxy-D-glucose + H2O (R06513, EC 4.2.1.46). Catalysed by dTDP-glucose 4,6-dehydratase: rfbB (PXO_03169).
Step 3: dTDP-4-oxo-6-deoxy-D-glucose <=> dTDP-4-dehydro-beta-L-rhamnose (R06514, EC 5.1.3.13). Catalysed by dTDP-4-dehydrorhamnose 3,5-epimerase: rfbC (PXO_03171).
Step 4: dTDP-4-dehydro-beta-L-rhamnose => dTDP-L-rhamnose. dTDP-L-rhamnose + NADP+ <=> dTDP-4-dehydro-beta-L-rhamnose + NADPH + H+ (R02777, EC 1.1.1.133). Catalysed by dTDP-4-dehydrorhamnose reductase: rfbD (PXO_03172).

Further reactions:
  dTDP-6-deoxy-beta-L-talose <=> dTDP-L-rhamnose (R10279, EC 5.1.3.25). Catalysed by dTDP-L-rhamnose 4-epimerase: wxoA (PXO_03160).

Modules complete in this genome:
  dTDP-L-Rha biosynthesis, Glc-1P => dTDP-L-Rha (M00793)
